One subsystem of JX_bin_6_pep (JianfengLiu1/Biohydrogen_GEMs_iMeta), a genome-scale metabolic model of an organism or community that the file does not name: 54 reactions and 9 genes.
The model file names no subsystems; reactions are grouped by the subsystem or pathway that their identifiers have in BiGG, VMH, KEGG or MetaCyc, so a group may be only a fragment of its pathway.

1. Acyl-(acyl carrier protein):phosphate acyltransferase (C16:1)
   H+ + Cis-hexadec-9-enoyl-[acyl-carrier protein] (n-C16:1) + Phosphate -> Acyl carrier protein + Hexadecanoyl-phosphate (n-C16:1)  (cytosol)
   Genes: JX_bin_6_GM001154

2. Acyl-phosphate:glycerol-3-phosphate acyltransferase (C16:1)
   Glycerol 3-phosphate + Hexadecanoyl-phosphate (n-C16:1) -> 1-hexadec-9-enoyl-sn-glycerol 3-phosphate + H+ + Phosphate  (cytosol)
   Genes: JX_bin_6_GM001261

3. 1-hexadec-7-enoyl-sn-glycerol 3-phosphate O-acyltransferase (n-C16:1), EC 2.3.1.51
   1-hexadec-9-enoyl-sn-glycerol 3-phosphate + Cis-hexadec-9-enoyl-[acyl-carrier protein] (n-C16:1) -> Acyl carrier protein + 1,2-dihexadec-9-enoyl-sn-glycerol 3-phosphate  (cytosol)
   Genes: JX_bin_6_GM000634

4. CDP-diacylglycerol synthetase (n-C16:1), EC 2.7.7.41
   CTP + H+ + 1,2-dihexadec-9-enoyl-sn-glycerol 3-phosphate -> CDP-1,2-dihexadec-9-enoylglycerol + Diphosphate  (cytosol)
   Genes: JX_bin_6_GM000103

5. Phosphatidylglycerol synthase (n-C16:1), EC 2.7.8.5
   CDP-1,2-dihexadec-9-enoylglycerol + Glycerol 3-phosphate -> CMP + H+ + Phosphatidylglycerophosphate (dihexadec-9-enoyl, n-C16:1)  (cytosol)
   Genes: JX_bin_6_GM001697

6. Phosphatidylglycerol phosphate phosphatase (n-C16:1), EC 3.1.3.27
   H2O + Phosphatidylglycerophosphate (dihexadec-9-enoyl, n-C16:1) -> Phosphatidylglycerol (dihexadec-9-enoyl, n-C16:1) + Phosphate  (cytosol)

7. Phosphatidylserine syntase (n-C16:1), EC 2.7.8.8
   CDP-1,2-dihexadec-9-enoylglycerol + L-Serine -> CMP + H+ + Phosphatidylserine (dihexadec-9-enoyl, n-C16:1)  (cytosol)

8. Phosphatidylserine decarboxylase (n-C16:1), EC 4.1.1.65
   H+ + Phosphatidylserine (dihexadec-9-enoyl, n-C16:1) -> CO2 + Phosphatidylethanolamine (dihexadec-9enoyl, n-C16:1)  (cytosol)

9. Diacylglycerol kinase (n-C12:0)
   1,2-Diacyl-sn-glycerol (didodecanoyl, n-C12:0) + ATP -> ADP + H+ + 1,2-didodecanoyl-sn-glycerol 3-phosphate  (cytosol)
   Genes: JX_bin_6_GM000530

10. CDP-diacylglycerol synthetase (n-C12:0), EC 2.7.7.41
   CTP + H+ + 1,2-didodecanoyl-sn-glycerol 3-phosphate -> CDP-1,2-didodecanoylglycerol + Diphosphate  (cytosol)
   Genes: JX_bin_6_GM000103

11. Phosphatidylglycerol synthase (n-C12:0), EC 2.7.8.5
   CDP-1,2-didodecanoylglycerol + Glycerol 3-phosphate -> CMP + H+ + Phosphatidylglycerophosphate (didodecanoyl, n-C12:0)  (cytosol)
   Genes: JX_bin_6_GM001697

12. Phosphatidylglycerol phosphate phosphatase (n-C14:0), EC 3.1.3.27
   H2O + Phosphatidylglycerophosphate (didodecanoyl, n-C12:0) -> Phosphatidylglycerol (didodecanoyl, n-C12:0) + Phosphate  (cytosol)

13. Diacylglycerol kinase (n-C14:0)
   1,2-Diacyl-sn-glycerol (ditetradecanoyl, n-C14:0) + ATP -> ADP + H+ + 1,2-ditetradecanoyl-sn-glycerol 3-phosphate  (cytosol)
   Genes: JX_bin_6_GM000530

14. CDP-diacylglycerol synthetase (n-C14:0), EC 2.7.7.41
   CTP + H+ + 1,2-ditetradecanoyl-sn-glycerol 3-phosphate -> CDP-1,2-ditetradecanoylglycerol + Diphosphate  (cytosol)
   Genes: JX_bin_6_GM000103

15. Phosphatidylglycerol synthase (n-C14:0)
   CDP-1,2-ditetradecanoylglycerol + Glycerol 3-phosphate -> CMP + H+ + Phosphatidylglycerophosphate (ditetradecanoyl, n-C14:0)  (cytosol)
   Genes: JX_bin_6_GM001697

16. Phosphatidylglycerol phosphate phosphatase (n-C14:0)
   H2O + Phosphatidylglycerophosphate (ditetradecanoyl, n-C14:0) -> Phosphatidylglycerol (ditetradecanoyl, n-C14:0) + Phosphate  (cytosol)

17. Diacylglycerol kinase (n-C16:0), EC 2.7.1.107
   1,2-Diacyl-sn-glycerol (dihexadecanoyl, n-C16:0) + ATP -> ADP + H+ + 1,2-dihexadecanoyl-sn-glycerol 3-phosphate  (cytosol)
   Genes: JX_bin_6_GM000341 or JX_bin_6_GM000530

18. CDP-diacylglycerol synthetase (n-C16:0), EC 2.7.7.41
   CTP + H+ + 1,2-dihexadecanoyl-sn-glycerol 3-phosphate -> CDP-1,2-dihexadecanoylglycerol + Diphosphate  (cytosol)
   Genes: JX_bin_6_GM000103

19. CDP-Diacylglycerol pyrophostatase (n-C16:0), EC 3.6.1.26
   CDP-1,2-dihexadecanoylglycerol + H2O -> CMP + 2 H+ + 1,2-dihexadecanoyl-sn-glycerol 3-phosphate  (cytosol)

20. CLS
   CDP-1,2-dihexadecanoylglycerol + Phosphatidylglycerol (dihexadecanoyl, n-C16:0) <-> Cardiolipin (tetrahexadecanoyl, n-C16:0) + CMP + H+  (cytosol)

21. Cardiolipin synthase (n-C16:0)
   2 Phosphatidylglycerol (dihexadecanoyl, n-C16:0) <-> Cardiolipin (tetrahexadecanoyl, n-C16:0) + Glycerol  (cytosol)
   Genes: JX_bin_6_GM000710

22. Phosphatidylglycerol synthase (n-C16:0), EC 2.7.8.5
   CDP-1,2-dihexadecanoylglycerol + Glycerol 3-phosphate -> CMP + H+ + Phosphatidylglycerophosphate (dihexadecanoyl, n-C16:0)  (cytosol)
   Genes: JX_bin_6_GM001697

23. Phosphatidylglycerol phosphate phosphatase (n-C16:0), EC 3.1.3.27
   H2O + Phosphatidylglycerophosphate (dihexadecanoyl, n-C16:0) -> Phosphatidylglycerol (dihexadecanoyl, n-C16:0) + Phosphate  (cytosol)

24. Diacylglycerol kinase (n-C16:1)
   1,2-Diacyl-sn-glycerol (dihexadec-9-enoyl, n-C16:1) + ATP -> ADP + H+ + 1,2-dihexadec-9-enoyl-sn-glycerol 3-phosphate  (cytosol)
   Genes: JX_bin_6_GM000530

25. Diacylglycerol kinase (n-C18:0)
   1,2-Diacyl-sn-glycerol (dioctadecanoyl, n-C18:0) + ATP -> ADP + H+ + 1,2-dioctadecanoyl-sn-glycerol 3-phosphate  (cytosol)
   Genes: JX_bin_6_GM000530

26. CDP-diacylglycerol synthetase (n-C18:0), EC 2.7.7.41
   CTP + H+ + 1,2-dioctadecanoyl-sn-glycerol 3-phosphate -> CDP-1,2-dioctadecanoylglycerol + Diphosphate  (cytosol)
   Genes: JX_bin_6_GM000103

27. Phosphatidylglycerol synthase (n-C18:0), EC 2.7.8.5
   CDP-1,2-dioctadecanoylglycerol + Glycerol 3-phosphate -> CMP + H+ + Phosphatidylglycerophosphate (dioctadecanoyl, n-C18:0)  (cytosol)
   Genes: JX_bin_6_GM001697

28. Phosphatidylglycerol phosphate phosphatase (n-C18:0), EC 3.1.3.27
   H2O + Phosphatidylglycerophosphate (dioctadecanoyl, n-C18:0) -> Phosphatidylglycerol (dioctadecanoyl, n-C18:0) + Phosphate  (cytosol)

29. Diacylglycerol kinase (n-C18:1)
   1,2-Diacyl-sn-glycerol (dioctadec-11-enoyl, n-C18:1) + ATP -> ADP + H+ + 1,2-dioctadec-11-enoyl-sn-glycerol 3-phosphate  (cytosol)
   Genes: JX_bin_6_GM000530

30. Glycerophosphodiester phosphodiesterase (Glycerophosphoethanolamine), EC 3.1.4.2, 3.1.4.46
   Sn-Glycero-3-phosphoethanolamine + H2O -> Ethanolamine + Glycerol 3-phosphate + H+  (cytosol)
   Genes: JX_bin_6_GM001124

31. Glycerol-3-phosphate acyltransferase (C16:1), EC 2.3.1.15
   Glycerol 3-phosphate + Cis-hexadec-9-enoyl-[acyl-carrier protein] (n-C16:1) -> 1-hexadec-9-enoyl-sn-glycerol 3-phosphate + Acyl carrier protein  (cytosol)
   Genes: JX_bin_6_GM001154 or JX_bin_6_GM001261

32. Glycerophosphodiester phosphodiesterase (Glycerophosphoserine), EC 3.1.4.46
   Glycerophosphoserine + H2O -> Glycerol 3-phosphate + H+ + L-Serine  (cytosol)
   Genes: JX_bin_6_GM001124

33. Glycerophosphodiester phosphodiesterase (Glycerophosphoglycerol), EC 3.1.4.46
   Glycerophosphoglycerol + H2O -> Glycerol 3-phosphate + Glycerol + H+  (cytosol)
   Genes: JX_bin_6_GM001124

34. Phosphatidate phosphatase (periplasmic, n-C16:0), EC 3.1.3.4
   H2O + 1,2-dihexadecanoyl-sn-glycerol 3-phosphate -> 1,2-Diacyl-sn-glycerol (dihexadecanoyl, n-C16:0) + Phosphate  (periplasm)

35. Phosphatidate phosphatase (periplasmic, n-C16:1)
   H2O + 1,2-dihexadec-9-enoyl-sn-glycerol 3-phosphate -> 1,2-Diacyl-sn-glycerol (dihexadec-9-enoyl, n-C16:1) + Phosphate  (periplasm)

36. Phosphatidate phosphatase (periplasmic, n-C18:1)
   H2O + 1,2-dioctadec-11-enoyl-sn-glycerol 3-phosphate -> 1,2-Diacyl-sn-glycerol (dioctadec-11-enoyl, n-C18:1) + Phosphate  (periplasm)

37. Phosphatidylglycerol phosphate phosphatase (periplasm, n-C14:0), EC 3.1.3.27
   H2O + Phosphatidylglycerophosphate (didodecanoyl, n-C12:0) -> Phosphatidylglycerol (didodecanoyl, n-C12:0) + Phosphate  (periplasm)

38. Cardiolipin synthase (periplasmic, n-C12:0)
   2 Phosphatidylglycerol (didodecanoyl, n-C12:0) <-> Cardiolipin (tetradodecanoyl, n-C12:0) + Glycerol  (periplasm)

39. Cardiolipin hydrolase (periplasm, n-C12:0)
   Cardiolipin (tetradodecanoyl, n-C12:0) + H2O -> H+ + 1,2-didodecanoyl-sn-glycerol 3-phosphate + Phosphatidylglycerol (didodecanoyl, n-C12:0)  (periplasm)

40. Phosphatidate phosphatase (periplasmic, n-C12:0)
   H2O + 1,2-didodecanoyl-sn-glycerol 3-phosphate -> 1,2-Diacyl-sn-glycerol (didodecanoyl, n-C12:0) + Phosphate  (periplasm)

41. Cardiolipin synthase (periplasmic, n-C14:0)
   2 Phosphatidylglycerol (ditetradecanoyl, n-C14:0) <-> Cardiolipin (tetratetradecanoyl, n-C14:0) + Glycerol  (periplasm)

42. Cardiolipin hydrolase (periplasm, n-C14:0)
   Cardiolipin (tetratetradecanoyl, n-C14:0) + H2O -> H+ + 1,2-ditetradecanoyl-sn-glycerol 3-phosphate + Phosphatidylglycerol (ditetradecanoyl, n-C14:0)  (periplasm)

43. Phosphatidate phosphatase (periplasmic, n-C14:0)
   H2O + 1,2-ditetradecanoyl-sn-glycerol 3-phosphate -> 1,2-Diacyl-sn-glycerol (ditetradecanoyl, n-C14:0) + Phosphate  (periplasm)

44. Cardiolipin synthase (periplasmic, n-C18:0)
   2 Phosphatidylglycerol (dioctadecanoyl, n-C18:0) <-> Cardiolipin (tetraoctadecanoyl, n-C18:0) + Glycerol  (periplasm)

45. Cardiolipin hydrolase (periplasm, n-C18:0)
   Cardiolipin (tetraoctadecanoyl, n-C18:0) + H2O -> H+ + 1,2-dioctadecanoyl-sn-glycerol 3-phosphate + Phosphatidylglycerol (dioctadecanoyl, n-C18:0)  (periplasm)

46. Phosphatidate phosphatase (periplasmic, n-C18:0)
   H2O + 1,2-dioctadecanoyl-sn-glycerol 3-phosphate -> 1,2-Diacyl-sn-glycerol (dioctadecanoyl, n-C18:0) + Phosphate  (periplasm)

47. Phosphatidylglycerol phosphate phosphatase (periplasm, n-C14:0)
   H2O + Phosphatidylglycerophosphate (ditetradecanoyl, n-C14:0) -> Phosphatidylglycerol (ditetradecanoyl, n-C14:0) + Phosphate  (periplasm)

48. Phosphatidylglycerol phosphate phosphatase (periplasm, n-C16:1), EC 3.1.3.27
   H2O + Phosphatidylglycerophosphate (dihexadec-9-enoyl, n-C16:1) -> Phosphatidylglycerol (dihexadec-9-enoyl, n-C16:1) + Phosphate  (periplasm)

49. Phospholipase A2 (phosphatidylglycerol, n-C16:1) (periplasm)
   H2O + Phosphatidylglycerol (dihexadec-9-enoyl, n-C16:1) -> 1-Acyl-sn-glycero-3-phosphoglycerol (n-C16:1) + H+ + Hexadecenoate (n-C16:1)  (periplasm)

50. Lysophospholipase L1 (2-acylglycerophosphoglycerol, n-C16:1) (periplasm)
   1-Acyl-sn-glycero-3-phosphoglycerol (n-C16:1) + H2O -> Glycerophosphoglycerol + H+ + Hexadecenoate (n-C16:1)  (periplasm)

51. Phosphatidylglycerol phosphate phosphatase (periplasm, n-C18:0), EC 3.1.3.27
   H2O + Phosphatidylglycerophosphate (dioctadecanoyl, n-C18:0) -> Phosphatidylglycerol (dioctadecanoyl, n-C18:0) + Phosphate  (periplasm)

52. Phospholipase A2 (phosphatidylethanolamine, n-C16:1) (periplasm)
   H2O + Phosphatidylethanolamine (dihexadec-9enoyl, n-C16:1) -> 1-Acyl-sn-glycero-3-phosphoethanolamine (n-C16:1) + H+ + Hexadecenoate (n-C16:1)  (periplasm)

53. Lysophospholipase L1 (2-acylglycerophosphoethanolamine, n-C16:1) (periplasm)
   1-Acyl-sn-glycero-3-phosphoethanolamine (n-C16:1) + H2O -> Sn-Glycero-3-phosphoethanolamine + H+ + Hexadecenoate (n-C16:1)  (periplasm)

54. Sulfite reductase
   5 H+ + 3 Nicotinamide adenine dinucleotide - reduced + Sulfite -> 3 H2O + Hydrogen sulfide + 3 Nicotinamide adenine dinucleotide  (cytosol)

Genes: JX_bin_6_GM001154, JX_bin_6_GM000634, JX_bin_6_GM001261, JX_bin_6_GM000710, JX_bin_6_GM000530, JX_bin_6_GM000341, JX_bin_6_GM000103, JX_bin_6_GM001124, JX_bin_6_GM001697

Subsystem: Glycerophospholipid metabolism